2702.509 (emmamglass/bacterialvaginosis_interactions): Fructose and mannose metabolism
Organism: Gardnerella vaginalis
3 reactions and 3 genes.
The model file names no subsystems; reactions are grouped by the subsystem or pathway that their identifiers have in BiGG, VMH, KEGG or MetaCyc, so a group may be only a fragment of its pathway.
The model names genes by KEGG entries, such as gva:HMPREF0424_0114. These are probably homologs, not this organism's own genes.

1. D-Fructose 1-phosphate D-glyceraldehyde-3-phosphate-lyase, EC 4.1.2.13
   D-fructose-1-phosphate ⇌ D-Glyceraldehyde + Glycerone-phosphate  (cytosol)
   Genes: gva:HMPREF0424_0114

2. D-Mannose 6-phosphate 1,6-phosphomutase, EC 5.4.2.8
   D-Mannose1-phosphate ⇌ D-mannose-6-phosphate  (cytosol)
   Genes: actz:CWT12_07370

3. ATP:D-fructose 6-phosphotransferase, EC 2.7.1.1, 2.7.1.4
   ATP + D-Fructose ⇌ ADP + H+ + 6-O-phosphonato-beta-D-fructofuranose  (cytosol)
   Genes: gva:HMPREF0424_0462

Genes: gva:HMPREF0424_0114, actz:CWT12_07370, gva:HMPREF0424_0462